One subsystem of blankName (saracardoso/Metabolic_Models), a genome-scale metabolic model of Homo sapiens: 12 reactions and 9 genes.

- ATP + H+ + selenate => adenylylselenate + PPi in the cytosol. MAR07128 (EC 2.7.7.4), encoded by PAPSS1 or PAPSS2. KEGG R04929; MetaNetX MNXR104310, MNXR109227. Closed in the default model.
- adenylylselenate + ATP => 3-phosphoadenylylselenate + ADP + H+ in the cytosol. MAR07129 (EC 2.7.1.25), encoded by PAPSS1 or PAPSS2. KEGG R04928; MetaNetX MNXR109226, MNXR95491. Closed in the default model.
- 3-phosphoadenylylselenate + NADPH => H+ + NADP+ + PAP + selenite in the cytosol. MAR07130, no gene assigned. KEGG R04940; MetaNetX MNXR109237. Closed in the default model.
- 4 H+ + 3 NADPH + selenite => 3 H2O + 3 NADP+ + selenide in the cytosol. MAR07131 (EC 1.8.1.9), encoded by TXNRD2 or TXNRD3 or TXNRD1. KEGG R03596; MetaNetX MNXR108282. Closed in the default model.
- alanine + H+ + pyridoxal-phosphate + selenide => pyridoxine-phosphate + selenocysteine in the cytosol. MAR07133 (EC 4.4.1.16), encoded by SCLY. KEGG R03599; MetaNetX MNXR104312, MNXR108284. Closed in the default model.
- H2O + selenomethionine <=> 2-oxobutyrate + H+ + methaneselenol + NH3 in the cytosol. MAR07137 (EC 4.4.1.1), encoded by CTH. KEGG R04770; MetaNetX MNXR109104.
- H+ + SAH + se-methyl-L-selenocysteine => SAM + selenocysteine in the cytosol. MAR07140 (EC 2.1.1.9), no gene assigned. KEGG R04931; MetaNetX MNXR109228. Closed in the default model.
- H2O + se-methyl-L-selenocysteine => H+ + methaneselenol + NH3 + pyruvate in the cytosol. MAR07141 (EC 4.4.1.16), encoded by SCLY. KEGG R09366; MetaNetX MNXR112795. Closed in the default model.
- D-alanine + H2O + O2 => H+ + H2O2 + NH3 + pyruvate in the peroxisome. MAR07647 (EC 1.4.3.3), encoded by DAO. KEGG R05861; MetaNetX MNXR97134. Closed in the default model.
- D-arginine + H2O + O2 => 5-guanidino-2-oxopentanoate + H+ + H2O2 + NH3 in the peroxisome. MAR08689 (EC 1.4.3.3), encoded by DAO. KEGG R02923; MetaNetX MNXR97151.
- D-ornithine + H2O + O2 => 5-amino-2-oxopentanoic acid + H+ + H2O2 + NH3 in the peroxisome. MAR08690 (EC 1.4.3.3), encoded by DAO. KEGG R02457; MetaNetX MNXR97763.
- H+ + hypotaurine + NADH + O2 => H2O + NAD+ + taurine in the cytosol. MAR13083, encoded by FMO1. PMID 32156684. Closed in the default model.

Genes: PAPSS1, PAPSS2, TXNRD2, TXNRD3, TXNRD1, SCLY, CTH, DAO, FMO1

Subsystem: Metabolism of other amino acids